One subsystem of AGORA2 Streptococcus sp GMD5S, a genome-scale metabolic model of Streptococcus sp GMD5S, version 2.01: 121 reactions and 109 genes.

1. Demand for ATP, Cytosolic
   ATP + H2O => ADP + H+ + phosphate  (cytosol)

2. DNA replication
   => DNA replication  (cytosol)
   Genes: GMD5S_RS0204590 and GMD5S_RS0209185 and GMD5S_RS0201950 and GMD5S_RS0205685 and GMD5S_RS0202140 and GMD5S_RS0209690 and GMD5S_RS0202560 and GMD5S_RS0202205 and unknown gene and GMD5S_RS0203725 and unknown gene and GMD5S_RS0209115 and GMD5S_RS0204120 and GMD5S_RS0206130 and GMD5S_RS0206125 and (GMD5S_RS0209985 or GMD5S_RS0204065) and GMD5S_RS0209205 and GMD5S_RS0208260 and GMD5S_RS0206210 and unknown genes and GMD5S_RS0209500 and GMD5S_RS0201835

3. Protein biosynthesis
   => Protein biosynthesis  (cytosol)
   Genes: GMD5S_RS0201060 and GMD5S_RS0202885 and GMD5S_RS0203680 and GMD5S_RS0203340 and GMD5S_RS0203670 and GMD5S_RS0206455 and GMD5S_RS0200145 and GMD5S_RS0204410 and GMD5S_RS0207010 and GMD5S_RS0204550 and GMD5S_RS0203310 and GMD5S_RS10135 and GMD5S_RS0204545 and GMD5S_RS0209660 and GMD5S_RS0201090 and GMD5S_RS0202595 and GMD5S_RS0201050 and GMD5S_RS0200655 and GMD5S_RS0204740 and GMD5S_RS0209590 and GMD5S_RS0200995 and unknown gene and GMD5S_RS0201075 and GMD5S_RS0206970 and GMD5S_RS0200020 and GMD5S_RS0201005 and GMD5S_RS0204255 and GMD5S_RS0201070 and GMD5S_RS0204630 and GMD5S_RS0200025 and GMD5S_RS0201035 and GMD5S_RS0203810 and GMD5S_RS0209290 and GMD5S_RS0208970 and GMD5S_RS0209520 and GMD5S_RS0200915 and GMD5S_RS0201065 and GMD5S_RS0202590 and GMD5S_RS0208720 and GMD5S_RS0206215 and GMD5S_RS0201015 and GMD5S_RS0208265 and GMD5S_RS0201085 and GMD5S_RS0203805 and GMD5S_RS0205430 and GMD5S_RS0206910 and GMD5S_RS0201030 and GMD5S_RS0200985 and GMD5S_RS0203335 and GMD5S_RS0200030 and (GMD5S_RS0207040 or GMD5S_RS10200 or GMD5S_RS10260) and GMD5S_RS0203110 and GMD5S_RS0206220 and GMD5S_RS0200990 and GMD5S_RS0201020 and GMD5S_RS0201040 and GMD5S_RS0206205 and GMD5S_RS0201025 and GMD5S_RS0207100 and GMD5S_RS0200705 and GMD5S_RS0200660 and GMD5S_RS0207035 and GMD5S_RS0208595 and GMD5S_RS0201080 and GMD5S_RS0201045 and GMD5S_RS0204885 and GMD5S_RS0201000 and GMD5S_RS0201265 and GMD5S_RS0202920 and GMD5S_RS0208770 and GMD5S_RS0201055 and GMD5S_RS0208880 and GMD5S_RS0200950 and GMD5S_RS0203320 and GMD5S_RS0200965 and GMD5S_RS0200960 and GMD5S_RS0209675

4. RNA transcription
   => RNA transcription  (cytosol)
   Genes: GMD5S_RS0204070 and GMD5S_RS0200805 and unknown gene and GMD5S_RS0201880 and GMD5S_RS0200955 and GMD5S_RS0206290 and GMD5S_RS0207765 and GMD5S_RS0200800 and GMD5S_RS0201875 and unknown gene and GMD5S_RS0204650 and GMD5S_RS0202145 and GMD5S_RS0209445

Boundary reactions, cytosol, leaves the system: 4-Hydroxy-benzyl alcohol; 5-deoxyribose; Hydroquinone; KDO(2)-lipid IV(A) with laurate; teichuronic acid (GlcA + GalNac, 45 repeating unit).

Boundary reactions, cytosol, both ways: 4,5-dihydroxy-2,3-pentanedione; Produced biomass; Peptidoglycan polymer (n-1 subunits).

Boundary reactions, extracellular space, both ways: meso-2,6-Diaminoheptanedioate; 7-Aminoclonazepam; Acetate; Acetaldehyde; N-acetyl-D-glucosamine; Adenosylcobalamin; L-alanyl-L-aspartate; L-alanyl-L-glutamine; L-alanyl-L-glutamate; L-alanylglycine; L-alanyl-L-histidine; L-alanyl-L-leucine; L-alanyl-L-threonine; 7-Amino Nitrozepam; L-arabinose; Arbutin; L-arginine; Biotin; calcium(2+); Cob(I)alamin; Cob(II)alamin; Cadmium; L-cysteinylglycine; Chloramphenicol; Chloride; Carbon dioxide; Co2+; Cu2+; L-cysteine; Clonazepam; Gemcitabine; 2,2-Difluorodeoxyuridine; Ethanol; Fe2+; Fe3+; Folate; Formate; D-Fructose; D-Galactose; galactitol; D-Glucosamine; D-glucose; L-glutamine; Glycyl-L-asparagine; Glycyl-L-aspartate; glycine betaine; Glycerol; Gly-Cys; Glycyl-L-glutamine; Glycyl-L-glutamate; Glycylleucine; Glycyl-L-methionine; Glycylphenylalanine; Glycylproline; Glycyl-L-tyrosine; proton; Water; Hg2+; L-histidine; L-isoleucine; potassium; L-lactate; Lactulose; Lactose; L-leucine; Maltose; Maltohexaose; maltotriose; D-Mannose; mannotriose (beta-1,4); D-Methionine; L-methionine; L-methionyl-L-alanine; L-methionine-R-sulfoxide; L-Methionine Sulfoxide; magnesium; Mn2+; D-Mannitol; Menaquinone 7; Sodium; Nitrosochloramphenicol; Ammonium; NMN; Nitrazepam, Benzalin, Neozepam; O2; Lead; L-phenylalanine; Protoheme; hydrogenphosphate; (R)-Pantothenate; L-proline; Putrescine; Riboflavin; Salicin; D-glucitol; L-serine; Siroheme; sulfate; Spermidine; Stachyose; Succinate; Sucrose; Thiamin; Trehalose; L-tyrosine; uracil; L-valine; Xanthine; Zinc.

Subsystem: Exchange/demand reaction